Pathway: Arginine biosynthesis - Campylobacter lari CCUG 22395
KEGG pathway clq00220
Organism: Campylobacter lari CCUG 22395 (Prokaryotes > Bacteria > Campylobacterota > Campylobacter)
The steps and any description are KEGG's general ones. This genome's genes are matched to them by orthology.
Class: Metabolism > Amino acid metabolism

## Ornithine-ammonia cycle (module M00978, partly present)
Step 1: Ammonia => L-Glutamine. ATP + L-Glutamate + Ammonia <=> ADP + Orthophosphate + L-Glutamine (R00253, EC 6.3.1.2). Catalysed by glutamine synthetase: glnA (UPTC4110_0984).
Step 2: L-Glutamine => Carbamoyl phosphate. 2 ATP + L-Glutamine + HCO3- + H2O <=> 2 ADP + Orthophosphate + L-Glutamate + Carbamoyl phosphate (R00575, EC 6.3.5.5). Catalysed by carbamoyl-phosphate synthase large subunit: carB (UPTC4110_1372); carbamoyl-phosphate synthase small subunit: carA (UPTC4110_0368).
Step 3: Carbamoyl phosphate => L-Citrulline. Reaction R01398. No gene is listed for this step.
Step 4: L-Citrulline => N-(L-Arginino)succinate. ATP + L-Citrulline + L-Aspartate <=> AMP + Diphosphate + N-(L-Arginino)succinate (R01954, EC 6.3.4.5). Catalysed by argininosuccinate synthase: argG (UPTC4110_0774).
Step 5: N-(L-Arginino)succinate => L-Arginine. N-(L-Arginino)succinate <=> Fumarate + L-Arginine (R01086, EC 4.3.2.1). Catalysed by argininosuccinate lyase: argH (UPTC4110_0281).
Step 6: L-Arginine => CO2 + Ammonia. Reaction R13308. No gene is listed for this step.

## Further reactions
  L-Glutamate <=> Ammonia. L-Glutamate + NADP+ + H2O <=> 2-Oxoglutarate + Ammonia + NADPH + H+ (R00248, EC 1.4.1.4). Catalysed by glutamate dehydrogenase (NADP+): gdhA (UPTC4110_1276).
  L-Glutamine => Ammonia. L-Glutamine + H2O <=> L-Glutamate + Ammonia (R00256, EC 3.5.1.2, 6.3.5.5). Catalysed by carbamoyl-phosphate synthase large subunit: carB; carbamoyl-phosphate synthase small subunit: carA; phosphoribosylformylglycinamidine synthase subunit PurQ / glutaminase: purQ (UPTC4110_0725).
  Urea => Ammonia + HCO3-. Urea + 2 H2O <=> HCO3- + 2 Ammonia (R13420, EC 3.5.1.5). Catalysed by urease subunit alpha: ureB (UPTC4110_0006); urease subunit gamma/beta: ureA (UPTC4110_0005).
  2-Oxoglutarate => L-Glutamate. L-Aspartate + 2-Oxoglutarate <=> Oxaloacetate + L-Glutamate (R00355, EC 2.6.1.1). Catalysed by aspartate aminotransferase: aspB (UPTC4110_0592).
